guanosine nucleotides degradation II in an organism or community that the file does not name
Subsystem of bin_055 (David-Lee86/min-com-choc), a genome-scale metabolic model of an organism or community that the file does not name. It holds 4 reactions and 2 genes.

1. Guanosine 5'-monophosphate phosphohydrolase
   GMP + H2O => guanosine + phosphate  (cytosol)
   Genes: bin_055_contig42_143712_145097_+

2. guanosine hydrolase
   guanosine + H2O => D-ribofuranose + guanine  (cytosol)
   Genes: bin_055_contig36_163993_164928_+

3. Guanine aminohydrolase
   H+ + H2O + guanine => ammonium + xanthine  (cytosol)

4. xanthine:NAD+ oxidoreductase
   xanthine + NAD+ + H2O <=> urate + NADH + H+  (cytosol)